One subsystem of AGORA2 Bacteroides uniformis CL03T00C23, a genome-scale metabolic model of Bacteroides uniformis CL03T00C23, version 2.01: 10 reactions and 11 genes.

reaction | equation | compartment | EC | gene rule | PMID
N-acetylglutamate synthase | Acetyl-CoA + L-glutamate => N-acetyl-L-glutamate(2-) + CoA + H+ | cytosol | 2.3.1.1 | 997889.3.1958_3.peg | -
Acetylornithine deacetylase, reversible | N(2)-acetyl-L-ornithine + H2O <=> Acetate + Ornithine | cytosol | 3.5.1.14, 3.5.1.16 | 997889.3.1954_8.peg | -
L Citrulline N5 carbamoyldihydrolase | L-citrulline + H2O + 2 H+ <=> CO2 + Ammonium + Ornithine | cytosol | - | WP_005836659.1 or HMPREF1072_RS17010 | -
Glycine Amidinotransferase, Cytosolic | L-arginine + Glycine <=> guanidinoacetic acid + Ornithine | cytosol | 2.1.4.1 | HMPREF1072_RS13510 | -
ornithine carbamoyltransferase | Carbamoyl phosphate + Ornithine <=> L-citrulline + H+ + phosphate | cytosol | 2.1.3.3 | 997889.3.1914_22.peg | -
Ornithine Decarboxylase | H+ + Ornithine => CO2 + Putrescine | cytosol | 4.1.1.17 | HMPREF1072_RS00930 or lysA [WP_005831416.1] | -
N-acetyl-g-glutamyl-phosphate reductase | 2-acetamido-5-oxopentanoate + NADP+ + phosphate <=> N-acetyl-L-gamma-glutamyl phosphate(3-) + H+ + NADPH | cytosol | 1.2.1.38 | 997889.3.1173_5.peg | -
Arginase | L-arginine + H2O => Ornithine + Urea | cytosol | 3.5.3.1 | WP_004295276.1 | -
L-Glutamate 5-Semialdehyde Dehydratase (Spontaneous) | L-Glutamate 5-semialdehyde => 1-Pyrroline-5-carboxylate + H2O + H+ | cytosol | - | - | -
2-Oxoglutaramate Amidohydrolase | 2-oxoglutaramate + H2O => 2-Oxoglutarate + Ammonium | cytosol | 3.5.1.111, 3.5.1.3 | HMPREF1072_RS11565 | -

Genes: 997889.3.1958_3.peg, 997889.3.1954_8.peg, 997889.3.1173_5.peg, WP_004295276.1, WP_005836659.1, HMPREF1072_RS17010, HMPREF1072_RS13510, 997889.3.1914_22.peg, HMPREF1072_RS00930, lysA, HMPREF1072_RS11565

Subsystem: Urea cycle